One subsystem of AGORA 1.03 Blautia wexlerae DSM 19850, a genome-scale metabolic model of Blautia wexlerae DSM 19850: 146 reactions and 146 genes (part 2 of 2).

65. Glycyl-L-tyrosine transport via ABC system
   ATP [cytosol] + Glycyl-L-tyrosine [extracellular space] + H2O [cytosol] => ADP [cytosol] + Glycyl-L-tyrosine [cytosol] + H+ [cytosol] + phosphate [cytosol]
   Genes: (g.207068.CDS.920 or g.207068.CDS.2597 or g.207068.CDS.2869 or g.207068.CDS.625 or g.207068.CDS.1027) or (g.207068.CDS.2692 or g.207068.CDS.293 or g.207068.CDS.2185) or (g.207068.CDS.2758 or g.207068.CDS.1233 or g.207068.CDS.938 or g.207068.CDS.2813) or g.207068.CDS.1249 or (g.207068.CDS.2285 or g.207068.CDS.612 or g.207068.CDS.3162 or g.207068.CDS.2542)

66. Glycine Reversible Transport via Proton Symport
   Glycine [extracellular space] + H+ [extracellular space] <=> Glycine [cytosol] + H+ [cytosol]

67. glutathione transport
   Reduced glutathione [extracellular space] => Reduced glutathione [cytosol]

68. guanine transport in via proton symport
   Guanine [extracellular space] + H+ [extracellular space] => Guanine [cytosol] + H+ [cytosol]

69. H2O Transport via Diffusion
   H2O [extracellular space] <=> H2O [cytosol]
   Genes: unknown gene

70. Heme transport via ABC system, EC 3.6.3.41
   ATP [cytosol] + H2O [cytosol] + Protoheme [extracellular space] => ADP [cytosol] + H+ [cytosol] + Protoheme [cytosol] + phosphate [cytosol]
   Genes: unknown gene

71. hexanesulfonate transport via ABC system
   ATP [cytosol] + H2O [cytosol] + hexanesulfonate [extracellular space] => ADP [cytosol] + H+ [cytosol] + hexanesulfonate [cytosol] + phosphate [cytosol]
   Genes: unknown gene and g.207068.CDS.3036 and (g.207068.CDS.3130 or g.207068.CDS.246)

72. Mercury (Hg+2) ABC transporter
   ATP [cytosol] + H2O [cytosol] + Hg2+ [cytosol] => ADP [cytosol] + H+ [cytosol] + Hg2+ [extracellular space] + phosphate [cytosol]
   Genes: g.207068.CDS.722 or g.207068.CDS.2531 or g.207068.CDS.3230 or g.207068.CDS.2310 or g.207068.CDS.1353 or g.207068.CDS.690 or g.207068.CDS.3440

73. L-histidine reversible transport via proton symport
   H+ [extracellular space] + L-histidine [extracellular space] <=> H+ [cytosol] + L-histidine [cytosol]

74. Hypoxanthine Transport
   Hypoxanthine [extracellular space] <=> Hypoxanthine [cytosol]
   Genes: g.207068.CDS.1933

75. L-isoleucine transport via ABC system
   ATP [cytosol] + H2O [cytosol] + L-isoleucine [extracellular space] => ADP [cytosol] + H+ [cytosol] + L-isoleucine [cytosol] + phosphate [cytosol]
   Genes: g.207068.CDS.1618 or g.207068.CDS.1355 or g.207068.CDS.1851 or g.207068.CDS.1731 or g.207068.CDS.1884

76. isethionate transport via ABC system
   ATP [cytosol] + H2O [cytosol] + Isethionic acid [extracellular space] => ADP [cytosol] + H+ [cytosol] + Isethionic acid [cytosol] + phosphate [cytosol]
   Genes: (g.207068.CDS.3130 or g.207068.CDS.246) and g.207068.CDS.3036 and unknown gene

77. L-cysteate transport via ABC system
   L-cysteate(1-) [extracellular space] + ATP [cytosol] + H2O [cytosol] => L-cysteate(1-) [cytosol] + ADP [cytosol] + H+ [cytosol] + phosphate [cytosol]
   Genes: g.207068.CDS.3036 and unknown gene and (g.207068.CDS.246 or g.207068.CDS.3130)

78. L-leucine transport via ABC system
   ATP [cytosol] + H2O [cytosol] + L-leucine [extracellular space] => ADP [cytosol] + H+ [cytosol] + L-leucine [cytosol] + phosphate [cytosol]
   Genes: g.207068.CDS.1618 or g.207068.CDS.1355 or g.207068.CDS.1851 or g.207068.CDS.1731 or g.207068.CDS.1884

79. L-lysine transport via ABC system, EC 3.6.3.21
   ATP [cytosol] + H2O [cytosol] + L-lysinium(1+) [extracellular space] => ADP [cytosol] + H+ [cytosol] + L-lysinium(1+) [cytosol] + phosphate [cytosol]
   Genes: g.207068.CDS.4385

80. maltohexaose transport via ABC system
   ATP [cytosol] + H2O [cytosol] + Maltohexaose [extracellular space] => ADP [cytosol] + H+ [cytosol] + Maltohexaose [cytosol] + phosphate [cytosol]
   Genes: (g.207068.CDS.68 or g.207068.CDS.1541 or g.207068.CDS.3317 or g.207068.CDS.2873) or (g.207068.CDS.3605 or g.207068.CDS.1031 or g.207068.CDS.2973 or g.207068.CDS.1857 or g.207068.CDS.646 or g.207068.CDS.2176) or (g.207068.CDS.3327 or g.207068.CDS.2851)

81. Maltotriose transport via ABC system, EC 3.6.3
   ATP [cytosol] + H2O [cytosol] + maltotriose [extracellular space] => ADP [cytosol] + H+ [cytosol] + maltotriose [cytosol] + phosphate [cytosol]
   Genes: unknown gene and (g.207068.CDS.2851 or g.207068.CDS.3327) and (g.207068.CDS.1857 or g.207068.CDS.646 or g.207068.CDS.2176 or g.207068.CDS.3605 or g.207068.CDS.2973 or g.207068.CDS.1031) and (g.207068.CDS.68 or g.207068.CDS.2873 or g.207068.CDS.3317 or g.207068.CDS.1541)

82. maltose transport via ABC system, EC 3.6.3.19
   ATP [cytosol] + H2O [cytosol] + Maltose [extracellular space] => ADP [cytosol] + H+ [cytosol] + Maltose [cytosol] + phosphate [cytosol]
   Genes: ((g.207068.CDS.973 or g.207068.CDS.3924 or g.207068.CDS.1615) and (g.207068.CDS.1048 or g.207068.CDS.1144 or g.207068.CDS.3652 or g.207068.CDS.3492 or g.207068.CDS.830) and (g.207068.CDS.3873 or g.207068.CDS.1211 or g.207068.CDS.3013 or g.207068.CDS.1174 or g.207068.CDS.403 or g.207068.CDS.3119)) or g.207068.CDS.3936 or ((g.207068.CDS.3327 or g.207068.CDS.2851) and (g.207068.CDS.2176 or g.207068.CDS.646 or g.207068.CDS.1857 or g.207068.CDS.3605 or g.207068.CDS.2973 or g.207068.CDS.1031) and (g.207068.CDS.68 or g.207068.CDS.2873 or g.207068.CDS.3317 or g.207068.CDS.1541))

83. maltose transport via PEP:Pyr PTS
   Maltose [extracellular space] + Phosphoenolpyruvate [cytosol] => Maltose 6-phosphate [cytosol] + pyruvate [cytosol]
   Genes: unknown gene and (g.207068.CDS.615 or g.207068.CDS.1195 or g.207068.CDS.1746) and (g.207068.CDS.294 or g.207068.CDS.1746 or g.207068.CDS.1342) and unknown gene

84. mannose transport via ABC transporter
   ATP [cytosol] + H2O [cytosol] + D-Mannose [extracellular space] => ADP [cytosol] + H+ [cytosol] + D-Mannose [cytosol] + phosphate [cytosol]

85. D-mannose transport via PEP:Pyr PTS
   D-Mannose [extracellular space] + Phosphoenolpyruvate [cytosol] => D-Mannose 6-phosphate [cytosol] + pyruvate [cytosol]
   Genes: unknown genes and (g.207068.CDS.615 or g.207068.CDS.1195 or g.207068.CDS.1746) and unknown gene and (g.207068.CDS.1342 or g.207068.CDS.1746 or g.207068.CDS.294)

86. L-methionyl-L-alanine transport via ABC system
   ATP [cytosol] + H2O [cytosol] + L-methionyl-L-alanine [extracellular space] => ADP [cytosol] + H+ [cytosol] + L-methionyl-L-alanine [cytosol] + phosphate [cytosol]
   Genes: (g.207068.CDS.1027 or g.207068.CDS.625 or g.207068.CDS.2869 or g.207068.CDS.2597 or g.207068.CDS.920) or (g.207068.CDS.2185 or g.207068.CDS.293 or g.207068.CDS.2692) or (g.207068.CDS.2758 or g.207068.CDS.2813 or g.207068.CDS.1233 or g.207068.CDS.938) or g.207068.CDS.1249 or (g.207068.CDS.612 or g.207068.CDS.2285 or g.207068.CDS.3162 or g.207068.CDS.2542)

87. D-methionine transport via ABC system
   ATP [cytosol] + H2O [cytosol] + D-Methionine [extracellular space] => ADP [cytosol] + H+ [cytosol] + D-Methionine [cytosol] + phosphate [cytosol]
   Genes: unknown gene and g.207068.CDS.3078 and g.207068.CDS.3158

88. L-methionine S-oxide transport via ABC system
   ATP [cytosol] + H2O [cytosol] + L-Methionine Sulfoxide [extracellular space] => ADP [cytosol] + H+ [cytosol] + L-Methionine Sulfoxide [cytosol] + phosphate [cytosol]
   Genes: g.207068.CDS.3078 and g.207068.CDS.3158 and unknown gene

89. L-methionine R-oxide transport via ABC system
   ATP [cytosol] + H2O [cytosol] + L-methionine-R-sulfoxide [extracellular space] => ADP [cytosol] + H+ [cytosol] + L-methionine-R-sulfoxide [cytosol] + phosphate [cytosol]
   Genes: unknown gene and g.207068.CDS.3078 and g.207068.CDS.3158

90. L-methionine transport via ABC system
   ATP [cytosol] + H2O [cytosol] + L-methionine [extracellular space] => ADP [cytosol] + H+ [cytosol] + L-methionine [cytosol] + phosphate [cytosol]
   Genes: unknown gene and g.207068.CDS.3078 and g.207068.CDS.3158

91. Menaquinone secretion (menaquinone 7)
   Menaquinone 7 [extracellular space] => Menaquinone 7 [cytosol]
   Genes: unknown gene

92. mannitol transport via PEP:Pyr PTS
   D-Mannitol [extracellular space] + Phosphoenolpyruvate [cytosol] => D-Mannitol 1-phosphate [cytosol] + pyruvate [cytosol]
   Genes: unknown gene and (g.207068.CDS.1746 or g.207068.CDS.294 or g.207068.CDS.1342) and unknown gene and (g.207068.CDS.1746 or g.207068.CDS.1195 or g.207068.CDS.615) and unknown gene

93. manganese transport in via proton symport
   H+ [extracellular space] + Mn2+ [extracellular space] => H+ [cytosol] + Mn2+ [cytosol]
   Genes: unknown gene

94. molybdate transport via ABC system, EC 3.6.3.29
   ATP [cytosol] + H2O [cytosol] + Molybdate [extracellular space] => ADP [cytosol] + H+ [cytosol] + Molybdate [cytosol] + phosphate [cytosol]
   Genes: g.207068.CDS.3403

95. MOPS transport via ABC system
   ATP [cytosol] + H2O [cytosol] + 3-(n-Morpholino)Propanesulfonic Acid [extracellular space] => ADP [cytosol] + H+ [cytosol] + 3-(n-Morpholino)Propanesulfonic Acid [cytosol] + phosphate [cytosol]
   Genes: g.207068.CDS.3036 and unknown gene and (g.207068.CDS.246 or g.207068.CDS.3130)

96. methanesulfonate transport via ABC system (periplasm)
   ATP [cytosol] + H2O [cytosol] + methanesulfonate [extracellular space] => ADP [cytosol] + H+ [cytosol] + methanesulfonate [cytosol] + phosphate [cytosol]
   Genes: g.207068.CDS.3036 and unknown gene and (g.207068.CDS.3130 or g.207068.CDS.246)

97. Nicotinic acid transport by proton symport reversible
   H+ [cytosol] + Nicotinate [cytosol] <=> H+ [extracellular space] + Nicotinate [extracellular space]

98. Sodium Proton Antiporter (H:Na Is 1:1)
   H+ [extracellular space] + Sodium [cytosol] <=> H+ [cytosol] + Sodium [extracellular space]
   Genes: g.207068.CDS.1283 or (unknown gene and g.207068.CDS.1283)

99. Transport of Ammonium ion
   Ammonium [extracellular space] <=> Ammonium [cytosol]
   Genes: g.207068.CDS.2550

100. nitrite transport in via proton symport, reversible
   H+ [extracellular space] + Nitrite [extracellular space] <=> H+ [cytosol] + Nitrite [cytosol]
   Genes: g.207068.CDS.943

101. nitrate transport via ABC system
   ATP [cytosol] + H2O [cytosol] + Nitrate [extracellular space] => ADP [cytosol] + H+ [cytosol] + Nitrate [cytosol] + phosphate [cytosol]
   Genes: g.207068.CDS.5

102. O2 Transport (Diffusion)
   O2 [extracellular space] <=> O2 [cytosol]
   Genes: unknown gene

103. Octadecanoate transport via proton symport
   H+ [extracellular space] + octadecanoate (n-C18:0) [extracellular space] => H+ [cytosol] + octadecanoate (n-C18:0) [cytosol]
   Genes: unknown gene

104. Lead (Pb+2) ABC transporter
   ATP [cytosol] + H2O [cytosol] + Lead [cytosol] => ADP [cytosol] + H+ [cytosol] + Lead [extracellular space] + phosphate [cytosol]
   Genes: g.207068.CDS.3440 or g.207068.CDS.690 or g.207068.CDS.1353 or g.207068.CDS.2310 or g.207068.CDS.3230 or g.207068.CDS.722 or g.207068.CDS.2531

105. L-phenylalanine reversible transport via proton symport
   H+ [extracellular space] + L-phenylalanine [extracellular space] <=> H+ [cytosol] + L-phenylalanine [cytosol]

106. phosphate transport via ABC system, EC 3.6.3.27
   ATP [cytosol] + H2O [cytosol] + phosphate [extracellular space] => ADP [cytosol] + H+ [cytosol] + 2 phosphate [cytosol]
   Genes: g.207068.CDS.77 and g.207068.CDS.352 and g.207068.CDS.195 and g.207068.CDS.796

107. PIt7ir
   3 Sodium [extracellular space] + phosphate [extracellular space] => 3 Sodium [cytosol] + phosphate [cytosol]
   Genes: g.207068.CDS.3849 or g.207068.CDS.2268

108. propionate transporter, irreversible
   propionate [cytosol] => propionate [extracellular space]

109. proline transporter
   Sodium [extracellular space] + L-proline [extracellular space] <=> Sodium [cytosol] + L-proline [cytosol]
   Genes: g.207068.CDS.721

110. Putrescine-ABC transport, EC 3.6.3.31
   ATP [cytosol] + H2O [cytosol] + Putrescine [extracellular space] => ADP [cytosol] + H+ [cytosol] + phosphate [cytosol] + Putrescine [cytosol]
   Genes: (g.207068.CDS.222 or g.207068.CDS.292) and unknown genes and g.207068.CDS.103 and (g.207068.CDS.588 or g.207068.CDS.937) and (g.207068.CDS.423 or g.207068.CDS.874)

111. Pyridoxamine transport via ECF transporter
   ATP [cytosol] + H2O [cytosol] + Pyridoxamine [extracellular space] => ADP [cytosol] + H+ [cytosol] + phosphate [cytosol] + Pyridoxamine [cytosol]

112. Pyridoxine transport via ECF transporter
   ATP [cytosol] + H2O [cytosol] + Pyridoxine [extracellular space] => ADP [cytosol] + H+ [cytosol] + phosphate [cytosol] + Pyridoxine [cytosol]

113. Pyridoxal transport via ECF transporter
   ATP [cytosol] + H2O [cytosol] + Pyridoxal [extracellular space] => ADP [cytosol] + H+ [cytosol] + phosphate [cytosol] + Pyridoxal [cytosol]

114. riboflavin transport in via proton symport reversible
   H+ [extracellular space] + Riboflavin [extracellular space] <=> H+ [cytosol] + Riboflavin [cytosol]
   Genes: g.207068.CDS.2117

115. salicin transport via PEP:Pyr PTS
   Phosphoenolpyruvate [cytosol] + Salicin [extracellular space] => pyruvate [cytosol] + Salicin 6-phosphate [cytosol]
   Genes: g.207068.CDS.3975 and g.207068.CDS.3975 and (g.207068.CDS.294 or g.207068.CDS.1746 or g.207068.CDS.1342) and (g.207068.CDS.1195 or g.207068.CDS.615 or g.207068.CDS.1746) and g.207068.CDS.3975

116. D sorbitol transport via PEPPyr PTS
   Phosphoenolpyruvate [cytosol] + D-glucitol [extracellular space] => pyruvate [cytosol] + D-Sorbitol 6-phosphate [cytosol]
   Genes: (g.207068.CDS.1342 or g.207068.CDS.294 or g.207068.CDS.1746) and unknown genes and (g.207068.CDS.1195 or g.207068.CDS.615 or g.207068.CDS.1746) and unknown gene

117. L-serine reversible transport via proton symport
   H+ [extracellular space] + L-serine [extracellular space] <=> H+ [cytosol] + L-serine [cytosol]

118. Siroheme transport via ABC system
   ATP [cytosol] + H2O [cytosol] + Siroheme [extracellular space] => ADP [cytosol] + H+ [cytosol] + phosphate [cytosol] + Siroheme [cytosol]

119. sulfate transport in via proton symport
   H+ [extracellular space] + sulfate [extracellular space] <=> H+ [cytosol] + sulfate [cytosol]

120. spermidine transport via ABC system, EC 3.6.3.31
   ATP [cytosol] + H2O [cytosol] + Spermidine [extracellular space] => ADP [cytosol] + H+ [cytosol] + phosphate [cytosol] + Spermidine [cytosol]
   Genes: unknown genes and (g.207068.CDS.222 or g.207068.CDS.292) and g.207068.CDS.103 and (g.207068.CDS.874 or g.207068.CDS.423) and (g.207068.CDS.588 or g.207068.CDS.937) and unknown gene

121. succinate transport via proton symport
   H+ [extracellular space] + Succinate [extracellular space] <=> H+ [cytosol] + Succinate [cytosol]

122. sucrose transport via PEP:Pyr PTS
   Phosphoenolpyruvate [cytosol] + Sucrose [extracellular space] => pyruvate [cytosol] + Sucrose 6-phosphate [cytosol]
   Genes: (g.207068.CDS.294 or g.207068.CDS.1746 or g.207068.CDS.1342) and (g.207068.CDS.615 or g.207068.CDS.1195 or g.207068.CDS.1746) and g.207068.CDS.3727 and g.207068.CDS.3727

123. sulfoacetate transport via ABC system
   ATP [cytosol] + H2O [cytosol] + sulfoacetate [extracellular space] => ADP [cytosol] + H+ [cytosol] + phosphate [cytosol] + sulfoacetate [cytosol]
   Genes: (g.207068.CDS.246 or g.207068.CDS.3130) and unknown gene and g.207068.CDS.3036

124. sulfate transport via ABC system, EC 3.6.3.25
   ATP [cytosol] + H2O [cytosol] + sulfate [extracellular space] => ADP [cytosol] + H+ [cytosol] + phosphate [cytosol] + sulfate [cytosol]
   Genes: g.207068.CDS.3703 and g.207068.CDS.3690 and g.207068.CDS.3410 and g.207068.CDS.3800

125. taurine transport via ABC system, EC 3.6.3.36
   ATP [cytosol] + H2O [cytosol] + Taurine [extracellular space] => ADP [cytosol] + H+ [cytosol] + phosphate [cytosol] + Taurine [cytosol]
   Genes: ((g.207068.CDS.3130 or g.207068.CDS.246) and unknown gene and g.207068.CDS.3036) or g.207068.CDS.5

126. Thiamine Transport in via Proton Antiport
   H+ [cytosol] + Thiamin [extracellular space] <=> H+ [extracellular space] + Thiamin [cytosol]
   Genes: unknown gene

127. L-threonine reversible transport via proton symport
   H+ [extracellular space] + L-threonine [extracellular space] <=> H+ [cytosol] + L-threonine [cytosol]

128. trehalose transport via PEP:Pyr PTS, EC 2.7.1.69
   Phosphoenolpyruvate [cytosol] + Trehalose [extracellular space] => pyruvate [cytosol] + alpha,alpha-Trehalose 6-phosphate [cytosol]
   Genes: unknown gene and (g.207068.CDS.1195 or g.207068.CDS.615 or g.207068.CDS.1746) and (g.207068.CDS.1342 or g.207068.CDS.1746 or g.207068.CDS.294) and unknown gene

129. thiosulfate transport via ABC system, EC 3.6.3.25
   ATP [cytosol] + H2O [cytosol] + thiosulfate(2-) [extracellular space] => ADP [cytosol] + H+ [cytosol] + phosphate [cytosol] + thiosulfate(2-) [cytosol]
   Genes: g.207068.CDS.3690 or g.207068.CDS.3703

130. L-tyrosine reversible transport via proton symport
   H+ [extracellular space] + L-tyrosine [extracellular space] <=> H+ [cytosol] + L-tyrosine [cytosol]

131. Urea Transport via Facilitate Diffusion
   Urea [extracellular space] <=> Urea [cytosol]
   Genes: g.207068.CDS.303

132. L-valine transport via ABC system
   ATP [cytosol] + H2O [cytosol] + L-valine [extracellular space] => ADP [cytosol] + H+ [cytosol] + phosphate [cytosol] + L-valine [cytosol]
   Genes: g.207068.CDS.1618 or g.207068.CDS.1355 or g.207068.CDS.1851 or g.207068.CDS.1731 or g.207068.CDS.1884

133. L-valine reversible transport via proton symport
   H+ [extracellular space] + L-valine [extracellular space] <=> H+ [cytosol] + L-valine [cytosol]

134. xanthine transport in via proton symport
   H+ [extracellular space] + Xanthine [extracellular space] => H+ [cytosol] + Xanthine [cytosol]
   Genes: g.207068.CDS.2309

135. D-xylose transport via ABC system
   ATP [cytosol] + H2O [cytosol] + aldehydo-D-xylose [extracellular space] => ADP [cytosol] + H+ [cytosol] + phosphate [cytosol] + aldehydo-D-xylose [cytosol]
   Genes: unknown genes and g.207068.CDS.1763

136. D-Xylose Reversible Transport
   aldehydo-D-xylose [extracellular space] <=> aldehydo-D-xylose [cytosol]
   Genes: g.207068.CDS.258 or g.207068.CDS.1417

137. Major Facilitator (Mfs) Tcdb:2.A.18.6.3
   L-glutamate(1-) [extracellular space] + Sodium [extracellular space] => L-glutamate(1-) [cytosol] + Sodium [cytosol]
   Genes: g.207068.CDS.421 or g.207068.CDS.3074 or g.207068.CDS.3359

138. Major Facilitator(MFS) TCDB:2.A.1.14.6
   Chloride [extracellular space] <=> Chloride [cytosol]
   Genes: g.207068.CDS.3174 or g.207068.CDS.22

139. cobalt transport in/out via permease (no H+)
   Co2+ [cytosol] <=> Co2+ [extracellular space]
   Genes: g.207068.CDS.60

140. Cobalt transport via ABC system
   ATP [cytosol] + Co2+ [extracellular space] + H2O [cytosol] => ADP [cytosol] + Co2+ [cytosol] + H+ [cytosol] + phosphate [cytosol]

141. Copper transport via ABC system, EC 3.6.3.4
   ATP [cytosol] + Cu2+ [extracellular space] + H2O [cytosol] => ADP [cytosol] + Cu2+ [cytosol] + H+ [cytosol] + phosphate [cytosol]
   Genes: g.207068.CDS.2531 or g.207068.CDS.722 or g.207068.CDS.3230 or g.207068.CDS.2310 or g.207068.CDS.1353 or g.207068.CDS.690 or g.207068.CDS.3440

142. Copper export via ATPase, EC 3.6.3, 3.6.3.4
   ATP [cytosol] + Cu2+ [cytosol] + H2O [cytosol] => ADP [cytosol] + Cu2+ [extracellular space] + H+ [cytosol] + phosphate [cytosol]
   Genes: g.207068.CDS.1353 or g.207068.CDS.2531 or g.207068.CDS.722 or g.207068.CDS.3230 or g.207068.CDS.2310 or g.207068.CDS.690 or g.207068.CDS.3440

143. magnesium transport via ABC system, EC 3.6.3.2
   ATP [cytosol] + H2O [cytosol] + magnesium [extracellular space] => ADP [cytosol] + H+ [cytosol] + magnesium [cytosol] + phosphate [cytosol]
   Genes: unknown gene

144. magnesium transport in/out via permease (no H+)
   magnesium [cytosol] <=> magnesium [extracellular space]
   Genes: g.207068.CDS.790 or g.207068.CDS.60

145. D-ribose transport out via ABC system
   ATP [cytosol] + H2O [cytosol] + D-ribose [cytosol] => ADP [cytosol] + H+ [cytosol] + phosphate [cytosol] + D-ribose [extracellular space]
   Genes: (g.207068.CDS.104 or g.207068.CDS.3626) and (g.207068.CDS.3497 or g.207068.CDS.3425 or g.207068.CDS.392 or g.207068.CDS.224) and unknown genes

146. D-ribose transport via ABC system, EC 3.6.3.17
   ATP [cytosol] + H2O [cytosol] + D-ribose [extracellular space] => ADP [cytosol] + H+ [cytosol] + phosphate [cytosol] + D-ribose [cytosol]
   Genes: (g.207068.CDS.104 or g.207068.CDS.3626) and unknown gene and (g.207068.CDS.392 or g.207068.CDS.3425 or g.207068.CDS.3497 or g.207068.CDS.224) and unknown gene

Subsystem: Transport, extracellular